632.0 (lanl/friendlyNets): Cysteine and methionine metabolism
Organism: Yersinia pestis
21 reactions and 16 genes.
The model file names no subsystems; reactions are grouped by the subsystem or pathway that their identifiers have in BiGG, VMH, KEGG or MetaCyc, so a group may be only a fragment of its pathway.

reaction | equation | compartment | EC | gene rule | PMID
rxn00423_c0: acetyl-CoA:L-serine O-acetyltransferase | Acetyl-CoA + L-Serine => CoA + O-Acetyl-L-serine | cytosol | 2.3.1.30 | AJJ41047.1 | -
rxn00649_c0: O3-acetyl-L-serine:hydrogen-sulfide 2-amino-2-carboxyethyltransferase | H2S + O-Acetyl-L-serine => Acetate + L-Cysteine | cytosol | 2.5.1.47, 2.5.1.65 | AJJ39296.1 or AJJ41531.1 | -
rxn02302_c0: O-Acetyl-L-homoserine succinate-lyase (adding cysteine) | O-Acetyl-L-homoserine + L-Cysteine <=> Acetate + H+ + Cystathionine | cytosol | 2.5.1.48 | AJJ39564.1 or AJJ38785.1 | -
rxn02246_c0: O3-Acetyl-L-serine acetate-lyase (adding hydrogen sulfide) | H2S2O3 + O-Acetyl-L-serine <=> S-sulfocysteine + Acetate + H+ | cytosol | 2.5.1.47, 2.5.1.48 | AJJ39296.1 | -
rxn28338_c0: RXN-721 | L-Cysteine + O-Acetyl-L-homoserine <=> (2R)-2-azaniumyl-4-{[(2R)-2-azaniumyl-2-carboxylatoethyl]sulfanyl}butanoate + Acetate + H+ | cytosol | - | AJJ39564.1 or AJJ38785.1 | -
rxn15395_c0: O-Succinyl-L-homoserine succinate-lyase (adding cysteine) | L-Cysteine + O-Succinyl-L-homoserine <=> Succinate + H+ + (2R)-2-azaniumyl-4-{[(2R)-2-azaniumyl-2-carboxylatoethyl]sulfanyl}butanoate | cytosol | 2.5.1.48, 4.2.99.9 | AJJ39564.1 or AJJ38785.1 | -
rxn00647_c0: L-Cysteine:2-oxoglutarate aminotransferase | 2-Oxoglutarate + L-Cysteine <=> Mercaptopyruvate + L-Glutamate | cytosol | 2.6.1.1, 2.6.1.3 | AJJ41311.1 | -
rxn00143_c0: S-Adenosyl-L-homocysteine homocysteinylribohydrolase | H2O + S-Adenosyl-homocysteine <=> Adenine + S-Ribosylhomocysteine | cytosol | 3.2.2.9 | AJJ40518.1 | -
rxn01021_c0: Methylthioadenosine methylthioribohydrolase | 5-Methylthioadenosine + H2O <=> Adenine + 5-Methylthio-D-ribose | cytosol | 3.2.2.16, 3.2.2.9 | AJJ40518.1 and AJJ40518.1 | -
rxn01365_c0: D-cysteine sulfide-lyase (deaminating; pyruvate-forming) | D-Cysteine + H2O <=> NH3 + Pyruvate + H+ + H2S | cytosol | 4.4.1.15 | AJJ41516.1 | -
rxn05957_c0: O4-succinyl-L-homoserine:hydrogen sulfide S-(3-amino-3-carboxypropyl)transferase | O-Succinyl-L-homoserine + H2S => Succinate + Homocysteine | cytosol | 2.5.1.-, 2.5.1.48 | AJJ39564.1 or AJJ38785.1 | -
rxn03052_c0: 5-Methyltetrahydropteroyltri-L-glutamate:L-homocysteine S-methyltransferase | Homocysteine + 5-Methyltetrahydropteroyltri-L-glutamate <=> L-Methionine + Tetrahydropteroyltri-L-glutamate | cytosol | 2.1.1.14 | AJJ41241.1 | -
rxn00126_c0: ATP:L-methionine S-adenosyltransferase | H2O + ATP + L-Methionine => Phosphate + PPi + S-Adenosyl-L-methionine + H+ | cytosol | 2.5.1.6 | AJJ40640.1 | -
rxn00127_c0: S-adenosyl-L-methionine carboxy-lyase [(5-deoxy-5-adenosyl)(3-aminopropyl)methylsulfonium-forming] | S-Adenosyl-L-methionine + H+ => CO2 + S-Adenosylmethioninamine | cytosol | 4.1.1.50 | AJJ39051.1 | -
rxn01406_c0: S-Adenosylmethioninamine:putrescine 3-aminopropyltransferase | S-Adenosylmethioninamine + Putrescine => H+ + 5-Methylthioadenosine + Spermidine | cytosol | 2.5.1.16 | AJJ41236.1 | -
rxn06077_c0: L-methionine:oxidized-thioredoxin S-oxidoreductase | H2O + L-Methionine + trdox <=> L-Methionine S-oxide + trdrd | cytosol | 1.8.4.13, 1.8.4.14 | AJJ38173.1 or AJJ41408.1 | -
rxn00693_c0: 5-Methyltetrahydrofolate:L-homocysteine S-methyltransferase | Homocysteine + 5-Methyltetrahydrofolate <=> L-Methionine + Tetrahydrofolate | cytosol | 2.1.1.13 | AJJ40603.1 | -
rxn01304_c0: Succinyl-CoA:L-homoserine O-succinyltransferase | Succinyl-CoA + L-Homoserine => CoA + O-Succinyl-L-homoserine | cytosol | 2.3.1.46 | AJJ38373.1 | -
rxn00740_c0: O-Succinyl-L-homoserine succinate-lyase (deaminating; 2-oxobutanoate-forming) | H2O + O-Succinyl-L-homoserine => NH3 + Succinate + H+ + 2-Oxobutyrate | cytosol | 2.5.1.48, 4.3.1.- | AJJ39564.1 or AJJ38785.1 | -
rxn00141_c0: S-Adenosyl-L-homocysteine hydrolase | H2O + S-Adenosyl-homocysteine => Homocysteine + Adenosine | cytosol | 3.3.1.1 | - | -
rxn01736_c0: Coenzyme A:oxidized-glutathione oxidoreductase | Sulfate + L-Cystine => L-Cysteine + S-sulfocysteine | cytosol | 1.8.4.3 | - | -